AGORA 1.03 Citrobacter sp. 30_2: Ascorbate and aldarate metabolism
Organism: Citrobacter sp. 30_2
7 reactions and 7 genes.

1. L-ascorbate 6-phosphate lactonase, EC 3.1.1, 3.1.1.-
   L-ascorbate-6-phosphate + H2O → 3-keto-L-gulonate-6-phosphate + H+  (cytosol)
   Genes: 469595.3.peg.3125

2. 2,5-diketo-D-gluconate reductase
   2,5-diketo-D-gluconate + H+ + NADPH → 2-Dehydro-L-gulonate + NADP+  (cytosol)
   Genes: 469595.3.peg.1 and 469595.3.peg.2823

3. galactarate dehydratase, EC 4.2.1.42
   D-Galactarate → 5-Dehydro-4-deoxy-D-glucarate + H2O  (cytosol)
   Genes: 469595.3.peg.2934

4. 5-dehydro-4-deoxyglucarate aldolase, EC 4.1.2.20
   5-Dehydro-4-deoxy-D-glucarate → 2-Hydroxy-3-oxopropanoate + pyruvate  (cytosol)
   Genes: 469595.3.peg.2932

5. 2-dehydro-3-deoxyglucarate aldolase (EC 4.1.2.20)
   2-Hydroxy-3-oxopropanoate + pyruvate ⇌ 2-Dehydro-3-deoxy-D-glucarate  (cytosol)
   Genes: 469595.3.peg.2932

6. glucarate dehydratase, EC 4.2.1.40
   D-glucarate(2-) → 5-Dehydro-4-deoxy-D-glucarate + H2O  (cytosol)
   Genes: 469595.3.peg.2630 and 469595.3.peg.2631

7. D-glucarate hydro-lyase
   D-glucarate(2-) → 2-Dehydro-3-deoxy-D-glucarate + H2O  (cytosol)
   Genes: 469595.3.peg.2630 and 469595.3.peg.2631

Genes: 469595.3.peg.2932, 469595.3.peg.3125, 469595.3.peg.1, 469595.3.peg.2823, 469595.3.peg.2934, 469595.3.peg.2630, 469595.3.peg.2631